# Chlorocyclohexane and chlorobenzene degradation - Paenibacillus polymyxa SQR-21
KEGG pathway ppq00361
Organism: Paenibacillus polymyxa SQR-21 (Prokaryotes > Bacteria > Bacilli > Paenibacillus)
Projected from a reference pathway through KEGG orthologs, so not all of it need apply to this organism.
Class: Metabolism > Xenobiotics biodegradation and metabolism

[Reactions]
- Chloroacetic acid => Glycolate. Chloroacetic acid + H2O <=> Glycolate + Hydrochloric acid (R05287, EC 3.8.1.2). Catalysed by 2-haloacid dehalogenase: PPSQR21_023860.
- 4-Chlorocatechol => 5-Chloro-2-hydroxymuconic semialdehyde. 4-Chlorocatechol + Oxygen <=> 5-Chloro-2-hydroxymuconic semialdehyde (R05406, EC 1.13.11.2). Catalysed by catechol 2,3-dioxygenase: PPSQR21_025980.
